Phenylalanine, tyrosine and tryptophan biosynthesis in Thermanaerovibrio acidaminovorans DSM 6589
Subsystem of KBase model GCF_000024905.1, a genome-scale metabolic model of Thermanaerovibrio acidaminovorans DSM 6589. It holds 12 reactions and 8 genes.
The model file names no subsystems; reactions are grouped by the subsystem or pathway that their identifiers have in BiGG, VMH, KEGG or MetaCyc, so a group may be only a fragment of its pathway.

- ATP + Shikimate <=> ADP + H+ + 3-phosphoshikimate in the cytosol. ATP:shikimate 3-phosphotransferase (EC 2.7.1.71), encoded by Taci_1634. KEGG R02412.
- Phosphoenolpyruvate + 3-phosphoshikimate <=> Phosphate + 5-O--1-Carboxyvinyl-3-phosphoshikimate in the cytosol. Phosphoenolpyruvate:3-phosphoshikimate 5-O-(1-carboxyvinyl)-transferase (EC 2.5.1.19), encoded by Taci_1637. KEGG R03460.
- 5-O--1-Carboxyvinyl-3-phosphoshikimate => Phosphate + Chorismate in the cytosol. 5-O-(1-Carboxyvinyl)-3-phosphoshikimate phosphate-lyase (chorismate-forming) (EC 4.2.3.5), encoded by Taci_1635. KEGG R01714.
- NH3 + Chorismate => H2O + Pyruvate + H+ + Anthranilate in the cytosol. chorismate pyruvate-lyase (amino-accepting; anthranilate-forming) (EC 4.1.3.27), no gene assigned. KEGG R00985.
- Chorismate => Prephenate in the cytosol. Chorismate pyruvatemutase (EC 5.4.99.5), no gene assigned. KEGG R01715.
- NAD + Prephenate => NADH + CO2 + p-hydroxyphenylpyruvate in the cytosol. Prephenate:NAD+ oxidoreductase(decarboxylating) (EC 1.3.1.12), encoded by Taci_1638. KEGG R01728.
- NADP + Prephenate => NADPH + CO2 + p-hydroxyphenylpyruvate in the cytosol. Prephenate:NADP+ oxidoreductase(decarboxylating) (EC 1.3.1.13), encoded by Taci_1638. KEGG R01730.
- H+ + Prephenate => H2O + CO2 + Phenylpyruvate in the cytosol. prephenate hydro-lyase (decarboxylating; phenylpyruvate-forming) (EC 4.2.1.51, 4.2.1.91), encoded by Taci_1644. KEGG R01373.
- NADP + Shikimate <=> NADPH + H+ + 3-Dehydroshikimate in the cytosol. Shikimate:NADP+ 3-oxidoreductase (EC 1.1.1.25, 1.1.1.282), encoded by Taci_1636. KEGG R02413.
- H2O + Phosphoenolpyruvate + D-Erythrose4-phosphate => Phosphate + DAHP in the cytosol. Phosphoenolpyruvate:D-erythrose-4-phosphate C-(1-carboxyvinyl)transferase (phosphate hydrolysing, 2-carboxy-2-oxoethyl-forming) (EC 2.5.1.54, 4.1.2.15), encoded by Taci_1639. KEGG R01826.
- DAHP => Phosphate + 5-Dehydroquinate in the cytosol. 2-Dehydro-3-deoxy-D-arabino-heptonate 7-phosphate phosphate-lyase (cyclyzing) (EC 4.2.3.4), encoded by Taci_1634. KEGG R03083.
- 5-Dehydroquinate => H2O + 3-Dehydroshikimate in the cytosol. 3-Dehydroquinate hydro-lyase (EC 4.2.1.10), encoded by Taci_1633. KEGG R03084.

Genes: Taci_1634, Taci_1638, Taci_1636, Taci_1644, Taci_1635, Taci_1637, Taci_1633, Taci_1639